Rectum.out.p_ctg.gfa.seq.fa.len.circular.fa.179 (ParkinsonLab/ChickenGIT_modeling): formate assimilation into 5,10-methylenetetrahydrofolate
Organism: an organism or community that the file does not name
3 reactions and 2 genes.

- ATP + Formate + Tetrahydrofolate -> Phosphate + ADP + 10-Formyltetrahydrofolate in the cytosol. Formate:tetrahydrofolate ligase (ADP-forming) (EC 6.3.4.3), encoded by Rectum_out_p_ctg_gfa_seq_fa_len_circular_1116952_1118601.
- H2O + 5-10-Methenyltetrahydrofolate <-> H+ + 10-Formyltetrahydrofolate in the cytosol. 5,10-Methenyltetrahydrofolate 5-hydrolase(decyclizing) (EC 3.5.4.9), encoded by Rectum_out_p_ctg_gfa_seq_fa_len_circular_164960_164130.
- NADP + 5-10-Methylenetetrahydrofolate <-> NADPH + 5-10-Methenyltetrahydrofolate in the cytosol. 5,10-methylenetetrahydrofolate:NADP+ oxidoreductase (EC 1.5.1.5), encoded by Rectum_out_p_ctg_gfa_seq_fa_len_circular_164960_164130.

Genes: Rectum_out_p_ctg_gfa_seq_fa_len_circular_1116952_1118601, Rectum_out_p_ctg_gfa_seq_fa_len_circular_164960_164130